Pathway: RNA polymerase - Francisella tularensis subsp. novicida F6168
KEGG pathway ftd03020
Organism: Francisella tularensis subsp. novicida F6168 (Prokaryotes > Bacteria > other Gammaproteobacteria > Francisella)
Derived from the reference map by orthology, which does not show that the pathway is active here.
Class: Genetic Information Processing > Transcription

## Genes
  rpoB (AS84_929): DNA-directed RNA polymerase, beta subunit [K03043; EC 2.7.7.6]
  rpoC (AS84_930): DNA-directed RNA polymerase, beta' subunit [K03046; EC 2.7.7.6]
  rpoA (AS84_1098): DNA-directed RNA polymerase, alpha subunit [K03040; EC 2.7.7.6]
  rpoA (AS84_445): DNA-directed RNA polymerase, alpha subunit [K03040; EC 2.7.7.6]
  rpoZ (AS84_63): DNA-directed RNA polymerase, omega subunit [K03060; EC 2.7.7.6]
